# Cardiolipin Biosynthesis CL(18:2(9Z,11Z)/16:1(9Z)/18:1(9Z)/18:2(9Z,11Z)) (SMP0216461, PW218154)

Organism: Homo sapiens
Category: Metabolite Pathway / Metabolic

## Description
Cardiolipin (CL) is an important component of the inner mitochondrial membrane where it constitutes about 20% of the total lipid composition. It is essential for the optimal function of numerous enzymes that are involved in mitochondrial energy metabolism (Wikipedia). Cardiolipin biosynthesis occurs mainly in the mitochondria, but there also exists an alternative synthesis route for CDP-diacylglycerol that takes place in the endoplasmic reticulum. This second route may supplement this pathway. All membrane-localized enzymes are coloured dark green in the image. First, dihydroxyacetone phosphate (or glycerone phosphate) from glycolysis is used by the cytosolic enzyme glycerol-3-phosphate dehydrogenase [NAD(+)] to synthesize sn-glycerol 3-phosphate. Second, the mitochondrial outer membrane enzyme glycerol-3-phosphate acyltransferase esterifies an acyl-group to the sn-1 position of sn-glycerol 3-phosphate to form 1-acyl-sn-glycerol 3-phosphate (lysophosphatidic acid or LPA). Third, the enzyme 1-acyl-sn-glycerol-3-phosphate acyltransferase converts LPA into phosphatidic acid (PA or 1,2-diacyl-sn-glycerol 3-phosphate) by esterifying an acyl-group to the sn-2 position of the glycerol backbone. PA is then transferred to the inner mitochondrial membrane to continue cardiolipin synthesis. Fourth, magnesium-dependent phosphatidate cytidylyltransferase catalyzes the conversion of PA into CDP-diacylglycerol. Fifth, CDP-diacylglycerol--glycerol-3-phosphate 3-phosphatidyltransferase synthesizes phosphatidylglycerophosphate (PGP). Sixth, phosphatidylglycerophosphatase and protein-tyrosine phosphatase dephosphorylates PGP to form phosphatidylglycerol (PG). Last, cardiolipin synthase catalyzes the synthesis of cardiolipin by transferring a phosphatidyl group from a second CDP-diacylglycerol to PG. It requires a divalent metal cation cofactor.

## Reactions among these elements
1. Dihydroxyacetone phosphate + NADH => Glycerol 3-phosphate + NAD; catalyst: Glycerol-3-phosphate dehydrogenase [NAD(+)], cytoplasmic (GPD1)

## Proteins
Glycerol-3-phosphate dehydrogenase [NAD(+)], cytoplasmic (GPD1, P21695); 1-Acyl-sn-glycerol-3-phosphate acyltransferase epsilon (AGPAT5, Q9NUQ2); Phosphatidate cytidylyltransferase 2 (CDS2, O95674); CDP-diacylglycerol--glycerol-3-phosphate 3-phosphatidyltransferase, mitochondrial (PGS1, Q32NB8); Phosphatidylglycerophosphatase and protein-tyrosine phosphatase 1 (PTPMT1, Q8WUK0); Cardiolipin synthase (CRLS1, Q9UJA2); Glycerol-3-phosphate acyltransferase

## Genes in the diagram
GPAM

## Metabolites
(9Z,11Z)-Octadecadienoyl-CoA; Coenzyme A; Cytidine monophosphate; Cytidine triphosphate; Dihydroxyacetone phosphate; Glycerol 3-phosphate; Hydrogen Ion; NAD; NADH; Palmitoleyl-CoA; PG(16:0/16:0); Phosphate; Pyrophosphate; Water

## References
PMID 16678169, PMID 21173190, PMID 22409430, PMID 16460752, PMID 24549054, PMID 7772607, PMID 14702039, PMID 17974005